# 2-Oxocarboxylic acid metabolism - Gluconobacter oxydans 621H
KEGG pathway gox01210
Organism: Gluconobacter oxydans 621H (Prokaryotes > Bacteria > Alphaproteobacteria > Gluconobacter)
Derived from the reference map by orthology, which does not show that the pathway is active here.
Class: Pathway map

2-Oxocarboxylic acids, also called 2-oxo acids and alpha-keto acids, are the most elementary set of metabolites that includes pyruvate (2-oxopropanoate), 2-oxobutanoate, oxaloacetate (2-oxosuccinate) and 2-oxoglutarate. This diagram illustrates the architecture of chain extension and modification reaction modules for 2-oxocarboxylic acids. The chain extension module RM001 is a tricarboxylic pathway where acetyl-CoA derived carbon is used to extend the chain length by one. The chain modification modules RM002 (including RM032) and RM033, together with a reductive amination step (RC00006 or RC00036), generate basic and branched-chain amino acids, respectively. The modification module RM030 is used in the biosynthesis of glucosinolates, a class of plant secondary metabolites, for conversion to oxime followed by addition of thio-glucose moiety. Furthermore, the chain extension from 2-oxoadipate to 2-oxosuberate is followed by coenzyme B biosynthesis in methonogenic archaea.

Valine/isoleucine biosynthesis, pyruvate => valine / 2-oxobutanoate => isoleucine (module M00019, complete in this genome):
1) Pyruvate => (S)-2-Acetolactate. (S)-2-Acetolactate + CO2 <=> 2 Pyruvate (R00226, EC 2.2.1.6). Catalysed by acetolactate synthase I/II/III large subunit: GOX1087; acetolactate synthase I/III small subunit: GOX1088.
2) (S)-2-Acetolactate <=> 3-Hydroxy-3-methyl-2-oxobutanoic acid (R05071, EC 1.1.1.86). Catalysed by ketol-acid reductoisomerase: GOX1089.
3) 3-Hydroxy-3-methyl-2-oxobutanoic acid => (R)-2,3-Dihydroxy-3-methylbutanoate. (R)-2,3-Dihydroxy-3-methylbutanoate + NADP+ <=> 3-Hydroxy-3-methyl-2-oxobutanoic acid + NADPH + H+ (R04440, EC 1.1.1.86). Catalysed by ketol-acid reductoisomerase: GOX1089.
- Alternative to steps 2-3: (S)-2-Acetolactate => (R)-2,3-Dihydroxy-3-methylbutanoate. (R)-2,3-Dihydroxy-3-methylbutanoate + NADP+ <=> (S)-2-Acetolactate + NADPH + H+ (R04439, EC 1.1.1.86). Catalysed by ketol-acid reductoisomerase: GOX1089.
4) (R)-2,3-Dihydroxy-3-methylbutanoate => 3-Methyl-2-oxobutanoic acid. (R)-2,3-Dihydroxy-3-methylbutanoate <=> 3-Methyl-2-oxobutanoic acid + H2O (R04441, EC 4.2.1.9). Catalysed by dihydroxy-acid dehydratase: GOX2491.
5) 3-Methyl-2-oxobutanoic acid <=> L-Valine. L-Valine + 2-Oxoglutarate <=> 3-Methyl-2-oxobutanoic acid + L-Glutamate (R01214, EC 2.6.1.42). Catalysed by branched-chain amino acid aminotransferase: GOX0450.
6) New starting compound: 2-Oxobutanoate => (S)-2-Aceto-2-hydroxybutanoate. Pyruvate + 2-Oxobutanoate <=> (S)-2-Aceto-2-hydroxybutanoate + CO2 (R08648, EC 2.2.1.6). Catalysed by acetolactate synthase I/II/III large subunit: GOX1087; acetolactate synthase I/III small subunit: GOX1088.
7) (S)-2-Aceto-2-hydroxybutanoate <=> (R)-3-Hydroxy-3-methyl-2-oxopentanoate (R05069, EC 1.1.1.86). Catalysed by ketol-acid reductoisomerase: GOX1089.
8) (R)-3-Hydroxy-3-methyl-2-oxopentanoate => (R)-2,3-Dihydroxy-3-methylpentanoate. (R)-2,3-Dihydroxy-3-methylpentanoate + NADP+ <=> (R)-3-Hydroxy-3-methyl-2-oxopentanoate + NADPH + H+ (R05068, EC 1.1.1.86). Catalysed by ketol-acid reductoisomerase: GOX1089.
9) (R)-2,3-Dihydroxy-3-methylpentanoate => (S)-3-Methyl-2-oxopentanoic acid. (R)-2,3-Dihydroxy-3-methylpentanoate <=> (S)-3-Methyl-2-oxopentanoic acid + H2O (R05070, EC 4.2.1.9). Catalysed by dihydroxy-acid dehydratase: GOX2491.
10) (S)-3-Methyl-2-oxopentanoic acid <=> L-Isoleucine. L-Isoleucine + 2-Oxoglutarate <=> (S)-3-Methyl-2-oxopentanoic acid + L-Glutamate (R02199, EC 2.6.1.42). Catalysed by branched-chain amino acid aminotransferase: GOX0450.

Ornithine biosynthesis, glutamate => ornithine (module M00028, complete in this genome):
1) L-Glutamate => N-Acetyl-L-glutamate. Acetyl-CoA + L-Glutamate <=> CoA + N-Acetyl-L-glutamate (R00259, EC 2.3.1.1). Catalysed by glutamate N-acetyltransferase / amino-acid N-acetyltransferase: GOX1676.
2) N-Acetyl-L-glutamate => N-Acetyl-L-glutamate 5-phosphate. ATP + N-Acetyl-L-glutamate <=> ADP + N-Acetyl-L-glutamate 5-phosphate (R02649, EC 2.7.2.8). Catalysed by acetylglutamate kinase: GOX1829.
3) N-Acetyl-L-glutamate 5-phosphate => N-Acetyl-L-glutamate 5-semialdehyde. N-Acetyl-L-glutamate 5-semialdehyde + Orthophosphate + NADP+ <=> N-Acetyl-L-glutamate 5-phosphate + NADPH + H+ (R03443, EC 1.2.1.38). Catalysed by N-acetyl-gamma-glutamyl-phosphate reductase: GOX1444.
4) N-Acetyl-L-glutamate 5-semialdehyde => N-Acetylornithine. N-Acetylornithine + 2-Oxoglutarate <=> N-Acetyl-L-glutamate 5-semialdehyde + L-Glutamate (R02283, EC 2.6.1.11). Catalysed by acetylornithine/N-succinyldiaminopimelate aminotransferase: GOX1237.
5) N-Acetylornithine => L-Ornithine. N-Acetylornithine + L-Glutamate <=> L-Ornithine + N-Acetyl-L-glutamate (R02282, EC 2.3.1.35). Catalysed by glutamate N-acetyltransferase / amino-acid N-acetyltransferase: GOX1676.

Citrate cycle, first carbon oxidation, oxaloacetate => 2-oxoglutarate (module M00010, complete in this genome):
1) Oxaloacetate + Acetyl-CoA => Citrate. Citrate + CoA <=> Acetyl-CoA + H2O + Oxaloacetate (R00351, EC 2.3.3.1). Catalysed by citrate synthase: GOX1999.
2) Citrate => Isocitrate. Citrate <=> cis-Aconitate + H2O (R01325, EC 4.2.1.3). Catalysed by aconitate hydratase: GOX1335. Then: Isocitrate <=> cis-Aconitate + H2O (R01900, EC 4.2.1.3). Catalysed by aconitate hydratase: GOX1335. Alternatively: Citrate <=> Isocitrate (R01324, EC 4.2.1.3). Catalysed by aconitate hydratase: GOX1335.
3) Isocitrate => 2-Oxoglutarate. Isocitrate + NAD+ <=> 2-Oxoglutarate + CO2 + NADH + H+ (R00709, EC 1.1.1.41). Catalysed by isocitrate dehydrogenase (NAD+): GOX1336.

Leucine biosynthesis, 2-oxoisovalerate => 2-oxoisocaproate (module M00432, complete in this genome):
1) 3-Methyl-2-oxobutanoic acid + Acetyl-CoA => alpha-Isopropylmalate. alpha-Isopropylmalate + CoA <=> Acetyl-CoA + 3-Methyl-2-oxobutanoic acid + H2O (R01213, EC 2.3.3.13). Catalysed by 2-isopropylmalate synthase: GOX1733.
2) alpha-Isopropylmalate => (2R,3S)-3-Isopropylmalate. alpha-Isopropylmalate <=> 2-Isopropylmaleate + H2O (R03968, EC 4.2.1.33). Catalysed by 3-isopropylmalate/(R)-2-methylmalate dehydratase large subunit: GOX0193; 3-isopropylmalate/(R)-2-methylmalate dehydratase small subunit: GOX0192. Then: (2R,3S)-3-Isopropylmalate <=> 2-Isopropylmaleate + H2O (R04001, EC 4.2.1.33). Catalysed by 3-isopropylmalate/(R)-2-methylmalate dehydratase large subunit: GOX0193; 3-isopropylmalate/(R)-2-methylmalate dehydratase small subunit: GOX0192.
3) (2R,3S)-3-Isopropylmalate => 4-Methyl-2-oxopentanoate. (2R,3S)-3-Isopropylmalate + NAD+ <=> (2S)-2-Isopropyl-3-oxosuccinate + NADH + H+ (R04426, EC 1.1.1.85). Catalysed by 3-isopropylmalate dehydrogenase: GOX0191. Then: 4-Methyl-2-oxopentanoate + CO2 <=> (2S)-2-Isopropyl-3-oxosuccinate (R01652). Non-enzymatic.

Isoleucine biosynthesis, pyruvate => 2-oxobutanoate (module M00535, partly present):
1) Pyruvate => (R)-2-Methylmalate. Reaction R07399. No gene is listed for this step.
2) (R)-2-Methylmalate => 2-Methylmaleate. (R)-2-Methylmalate <=> 2-Methylmaleate + H2O (R03896, EC 4.2.1.35). Catalysed by 3-isopropylmalate/(R)-2-methylmalate dehydratase large subunit: GOX0193; 3-isopropylmalate/(R)-2-methylmalate dehydratase small subunit: GOX0192.
3) 2-Methylmaleate => D-erythro-3-Methylmalate. 2-Methylmaleate + H2O <=> D-erythro-3-Methylmalate (R03898, EC 4.2.1.35). Catalysed by 3-isopropylmalate/(R)-2-methylmalate dehydratase large subunit: GOX0193; 3-isopropylmalate/(R)-2-methylmalate dehydratase small subunit: GOX0192.
4) D-erythro-3-Methylmalate => 2-Oxobutanoate. 2-Oxobutanoate + CO2 + NADH + H+ <=> D-erythro-3-Methylmalate + NAD+ (R00994, EC 1.1.1.85). Catalysed by 3-isopropylmalate dehydrogenase: GOX0191.

Further reactions:
- L-Aspartate => 4-Phospho-L-aspartate. ATP + L-Aspartate <=> ADP + 4-Phospho-L-aspartate (R00480, EC 2.7.2.4). Catalysed by aspartate kinase: GOX0037.
- 4-Phospho-L-aspartate => L-Aspartate 4-semialdehyde. L-Aspartate 4-semialdehyde + Orthophosphate + NADP+ <=> 4-Phospho-L-aspartate + NADPH + H+ (R02291, EC 1.2.1.11). Catalysed by aspartate-semialdehyde dehydrogenase: GOX0878.
- Links 2-Oxoglutarate + L-Phenylalanine and L-Glutamate + Phenylpyruvate. L-Phenylalanine + 2-Oxoglutarate <=> Phenylpyruvate + L-Glutamate (R00694, EC 2.6.1.1). Catalysed by aspartate aminotransferase: GOX0189, GOX0190.
- Links 2-Oxoglutarate + L-Tyrosine and L-Glutamate + 3-(4-Hydroxyphenyl)pyruvate. L-Tyrosine + 2-Oxoglutarate <=> 3-(4-Hydroxyphenyl)pyruvate + L-Glutamate (R00734, EC 2.6.1.1). Catalysed by aspartate aminotransferase: GOX0189, GOX0190.
- 2-Oxoglutarate => Succinyl-CoA. 2-Oxoglutarate + CoA + NAD+ <=> Succinyl-CoA + CO2 + NADH + H+ (R08549, EC 1.2.1.105). Catalysed by 2-oxoglutarate dehydrogenase E1 component: GOX0882; dihydrolipoyl dehydrogenase: GOX2292; 2-oxoglutarate dehydrogenase E2 component (dihydrolipoamide succinyltransferase): GOX1073.
- 2-Oxoadipate => Glutaryl-CoA. 2-Oxoadipate + CoA + NAD+ <=> Glutaryl-CoA + CO2 + NADH + H+ (R01933, EC 1.2.1.-). Catalysed by dihydrolipoyl dehydrogenase: GOX2292; 2-oxoglutarate dehydrogenase E2 component (dihydrolipoamide succinyltransferase): GOX1073.
- Pyruvate => Acetyl-CoA. Pyruvate + CoA + NAD+ <=> Acetyl-CoA + CO2 + NADH + H+ (R00209, EC 1.2.1.104). Catalysed by pyruvate dehydrogenase E1 component subunit alpha: GOX2289; pyruvate dehydrogenase E1 component subunit beta: GOX2290; dihydrolipoyl dehydrogenase: GOX2292; pyruvate dehydrogenase E2 component (dihydrolipoyllysine-residue acetyltransferase): GOX2291.
- 3-Methyl-2-oxobutanoic acid => 2-Methylpropanoyl-CoA. 3-Methyl-2-oxobutanoic acid + CoA + NAD+ <=> 2-Methylpropanoyl-CoA + CO2 + NADH + H+ (R01210, EC 1.2.1.25). Catalysed by dihydrolipoyl dehydrogenase: GOX2292.
- 2-Oxobutanoate <=> (S)-2-Aminobutanoate. (S)-2-Aminobutanoate + 2-Oxoglutarate <=> 2-Oxobutanoate + L-Glutamate (R10991, EC 2.6.1.42). Catalysed by branched-chain amino acid aminotransferase: GOX0450.
- (S)-3-Methyl-2-oxopentanoic acid => (S)-2-Methylbutanoyl-CoA. (S)-3-Methyl-2-oxopentanoic acid + CoA + NAD+ <=> (S)-2-Methylbutanoyl-CoA + CO2 + NADH + H+ (R03171, EC 1.2.1.25). Catalysed by dihydrolipoyl dehydrogenase: GOX2292.
- Oxaloacetate <=> L-Aspartate. L-Aspartate + 2-Oxoglutarate <=> Oxaloacetate + L-Glutamate (R00355, EC 2.6.1.1). Catalysed by aspartate aminotransferase: GOX0189, GOX0190.
- alpha-Isopropylmalate => (2R,3S)-3-Isopropylmalate. (2R,3S)-3-Isopropylmalate <=> alpha-Isopropylmalate (R10170, EC 4.2.1.33). Catalysed by 3-isopropylmalate/(R)-2-methylmalate dehydratase large subunit: GOX0193; 3-isopropylmalate/(R)-2-methylmalate dehydratase small subunit: GOX0192.
- (2R,3S)-3-Isopropylmalate => 4-Methyl-2-oxopentanoate. (2R,3S)-3-Isopropylmalate + NAD+ <=> 4-Methyl-2-oxopentanoate + CO2 + NADH + H+ (R10052, EC 1.1.1.85). Catalysed by 3-isopropylmalate dehydrogenase: GOX0191.
- 4-Methyl-2-oxopentanoate <=> L-Leucine. L-Leucine + 2-Oxoglutarate <=> 4-Methyl-2-oxopentanoate + L-Glutamate (R01090, EC 2.6.1.42). Catalysed by branched-chain amino acid aminotransferase: GOX0450.
- 4-Methyl-2-oxopentanoate => 3-Methylbutanoyl-CoA. 4-Methyl-2-oxopentanoate + CoA + NAD+ <=> 3-Methylbutanoyl-CoA + CO2 + NADH + H+ (R01651, EC 1.2.1.25). Catalysed by dihydrolipoyl dehydrogenase: GOX2292.
- 2-(2'-Methylthio)ethylmalic acid <=> 3-(2'-Methylthio)ethylmalic acid (R08620, EC 4.2.1.170). Catalysed by 3-isopropylmalate/(R)-2-methylmalate dehydratase large subunit: GOX0193.
- Links 2-Oxo-5-methylthiopentanoic acid and Homomethionine. 2-Oxo-5-methylthiopentanoic acid + L-Amino acid <=> Homomethionine + 2-Oxo acid (R08622, EC 2.6.1.-). Catalysed by branched-chain amino acid aminotransferase: GOX0450.
- 2-(3'-Methylthio)propylmalic acid <=> 3-(3'-Methylthio)propylmalic acid (R08624, EC 4.2.1.170). Catalysed by 3-isopropylmalate/(R)-2-methylmalate dehydratase large subunit: GOX0193.
- Links 2-Oxo-6-methylthiohexanoic acid and Dihomomethionine. 2-Oxo-6-methylthiohexanoic acid + L-Amino acid <=> Dihomomethionine + 2-Oxo acid (R08626, EC 2.6.1.-). Catalysed by branched-chain amino acid aminotransferase: GOX0450.
- 2-(4'-Methylthio)butylmalic acid <=> 3-(4'-Methylthio)butylmalic acid (R08628, EC 4.2.1.170). Catalysed by 3-isopropylmalate/(R)-2-methylmalate dehydratase large subunit: GOX0193.
- 2-(5'-Methylthio)pentylmalic acid <=> 3-(5'-Methylthio)pentylmalic acid (R08634, EC 4.2.1.170). Catalysed by 3-isopropylmalate/(R)-2-methylmalate dehydratase large subunit: GOX0193.
- 2-(6'-Methylthio)hexylmalic acid <=> 3-(6'-Methylthio)hexylmalic acid (R08641, EC 4.2.1.170). Catalysed by 3-isopropylmalate/(R)-2-methylmalate dehydratase large subunit: GOX0193.
- 2-(7'-Methylthio)heptylmalic acid <=> 3-(7'-Methylthio)heptylmalic acid (R08645, EC 4.2.1.170). Catalysed by 3-isopropylmalate/(R)-2-methylmalate dehydratase large subunit: GOX0193.

Modules complete in this genome:
- Valine/isoleucine biosynthesis, pyruvate => valine / 2-oxobutanoate => isoleucine (M00019)
- Ornithine biosynthesis, glutamate => ornithine (M00028)
- Citrate cycle, first carbon oxidation, oxaloacetate => 2-oxoglutarate (M00010)
- Leucine biosynthesis, 2-oxoisovalerate => 2-oxoisocaproate (M00432)
- Pyruvate oxidation, pyruvate => acetyl-CoA (M00307)
